output_orthofinder_from_HS (PaulineGHG/aucomana): nucleoside and nucleotide degradation (archaea)
Organism: an organism or community that the file does not name
4 reactions and 3 genes.

1. purine nucleoside phosphorylase
   adenosine + phosphate <=> adenine + α-D-ribose-1-phosphate  (cytosol)
   Genes: EC042_4881

2. purine nucleoside phosphorylase
   guanosine + phosphate <=> guanine + α-D-ribose-1-phosphate  (cytosol)
   Genes: EC042_4881

3. uridine phosphorylase
   phosphate + uridine <=> α-D-ribose-1-phosphate + uracil  (cytosol)
   Genes: EC042_4211

4. uridine kinase
   cytidine + ATP => CMP + ADP + H+  (cytosol)
   Genes: EC042_2304